KBase model GCF_000253275.1: Carotenoid biosynthesis
Organism: Flavobacterium branchiophilum FL-15
3 reactions and 1 gene.
The model file names no subsystems; reactions are grouped by the subsystem or pathway that their identifiers have in BiGG, VMH, KEGG or MetaCyc, so a group may be only a fragment of its pathway.

- 2 Geranylgeranyl diphosphate → PPi + H+ + Prephytoene diphosphate in the cytosol. Geranylgeranyl-diphosphate:geranylgeranyl-diphosphate geranylgeranyltransferase (EC 2.5.1.32, 2.5.1.99), encoded by FBFL15_RS10815.
- Prephytoene diphosphate → PPi + H+ + 15-cis-Phytoene in the cytosol. prephytoene diphosphate:geranylgeranyl-diphosphate geranylgeranyltransferase (EC 2.5.1.32), encoded by FBFL15_RS10815.
- Prephytoene diphosphate → PPi + H+ + Phytoene in the cytosol. prephytoene diphosphate:geranylgeranyl-diphosphate geranylgeranyltransferase (EC 2.5.1.32), encoded by FBFL15_RS10815.